Pseudomonas_E_iridis_S35_bc30_testmultiplegenomes (TheMEMOLab/SalmonMicrobialGenomeAtlas_SMGA): Pyrimidine metabolism
Organism: an organism or community that the file does not name
45 reactions and 36 genes.
The model file names no subsystems; reactions are grouped by the subsystem or pathway that their identifiers have in BiGG, VMH, KEGG or MetaCyc, so a group may be only a fragment of its pathway.

reaction | equation | compartment | EC | gene rule | PMID
ATP 2 deoxy 5 hydroxymethylcytidine 5 diphosphate phosphotransferase | ATP + 2do5hmc5dp => ADP + 2do5hmc5tp | cytosol | 2.7.4.6 | Pseudomonas_E_iridis_S35_bc30__testmultiplegenomes.RAST.CDS.893 | -
UDP phosphohydrolase | H2O + UDP => 2 H+ + Phosphate + UMP | cytosol | 3.6.1.5, 3.6.1.6 | Pseudomonas_E_iridis_S35_bc30__testmultiplegenomes.RAST.CDS.5197 | -
ATP UMP phosphotransferase | ATP + H+ + UMP <=> ADP + UDP | cytosol | 2.7.4.14, 2.7.4.22, 2.7.4.4 | Pseudomonas_E_iridis_S35_bc30__testmultiplegenomes.RAST.CDS.4385 | -
Uridine 5 monophosphate phosphohydrolase | H2O + UMP => Phosphate + Uridine | cytosol | 3.1.3.5 | (Pseudomonas_E_iridis_S35_bc30__testmultiplegenomes.RAST.CDS.4357 or Pseudomonas_E_iridis_S35_bc30__testmultiplegenomes.RAST.CDS.19 or Pseudomonas_E_iridis_S35_bc30__testmultiplegenomes.RAST.CDS.2217) or Pseudomonas_E_iridis_S35_bc30__testmultiplegenomes.RAST.CDS.1534 or Pseudomonas_E_iridis_S35_bc30__testmultiplegenomes.RAST.CDS.4357 | -
ATP UDP phosphotransferase | ATP + UDP <=> ADP + UTP | cytosol | 2.7.4.6 | Pseudomonas_E_iridis_S35_bc30__testmultiplegenomes.RAST.CDS.893 | -
UTP ammonia ligase ADP forming | ATP + Ammonium + UTP => 2 H+ + ADP + Phosphate + CTP | cytosol | 6.3.4.2 | Pseudomonas_E_iridis_S35_bc30__testmultiplegenomes.RAST.CDS.4367 | -
CTP diphosphohydrolase diphosphate forming | H2O + CTP => 2 H+ + Diphosphate + CMP | cytosol | 3.6.1.-, 3.6.1.65, 3.6.1.8 | Pseudomonas_E_iridis_S35_bc30__testmultiplegenomes.RAST.CDS.1317 | -
CTP aminohydrolase | H2O + H+ + CTP => Ammonium + UTP | cytosol | 3.5.4.13 | Pseudomonas_E_iridis_S35_bc30__testmultiplegenomes.RAST.CDS.4280 | -
UTP L glutamine amido ligase ADP forming | ATP + H2O + L-Glutamine + UTP => 2 H+ + ADP + Phosphate + L-Glutamate + CTP | cytosol | 6.3.4.2 | Pseudomonas_E_iridis_S35_bc30__testmultiplegenomes.RAST.CDS.4367 | -
ATP CDP phosphotransferase | ATP + CDP <=> ADP + CTP | cytosol | 2.7.4.6 | Pseudomonas_E_iridis_S35_bc30__testmultiplegenomes.RAST.CDS.893 | -
Uridine triphosphate pyrophosphohydrolase | H2O + UTP => 2 H+ + Diphosphate + UMP | cytosol | 3.6.1.19, 3.6.1.8 | Pseudomonas_E_iridis_S35_bc30__testmultiplegenomes.RAST.CDS.1317 | -
Cytidine 5 monophosphate phosphoribohydrolase | H2O + CMP <=> Alpha-D-Ribose 5-phosphate + Cytosine | cytosol | 3.2.2.10 | Pseudomonas_E_iridis_S35_bc30__testmultiplegenomes.RAST.CDS.2169 | -
Cytosine aminohydrolase | H2O + H+ + Cytosine => Ammonium + Uracil | cytosol | 3.5.4.1 | Pseudomonas_E_iridis_S35_bc30__testmultiplegenomes.RAST.CDS.1793 | -
UMP diphosphate phospho alpha D ribosyltransferase | 5-Phospho-alpha-D-ribose 1-diphosphate + Uracil => H+ + Diphosphate + UMP | cytosol | 2.4.2.9 | Pseudomonas_E_iridis_S35_bc30__testmultiplegenomes.RAST.CDS.757 and Pseudomonas_E_iridis_S35_bc30__testmultiplegenomes.RAST.CDS.164 | -
5 6 Dihydrouracil NAD plus oxidoreductase | NAD+ + 5,6-dihydrouracil <=> H+ + NADH + Uracil | cytosol | 1.3.1.1 | Pseudomonas_E_iridis_S35_bc30__testmultiplegenomes.RAST.CDS.3163 or Pseudomonas_E_iridis_S35_bc30__testmultiplegenomes.RAST.CDS.3162 | -
Cytidine 5 monophosphate phosphohydrolase | H2O + CMP => Phosphate + Cytidine | cytosol | 3.1.3.5, 3.1.3.91 | (Pseudomonas_E_iridis_S35_bc30__testmultiplegenomes.RAST.CDS.4357 or Pseudomonas_E_iridis_S35_bc30__testmultiplegenomes.RAST.CDS.19 or Pseudomonas_E_iridis_S35_bc30__testmultiplegenomes.RAST.CDS.2217) or Pseudomonas_E_iridis_S35_bc30__testmultiplegenomes.RAST.CDS.1534 or Pseudomonas_E_iridis_S35_bc30__testmultiplegenomes.RAST.CDS.4357 | -
ATP CMP phosphotransferase | ATP + H+ + CMP <=> ADP + CDP | cytosol | 2.7.4.14, 2.7.4.25 | Pseudomonas_E_iridis_S35_bc30__testmultiplegenomes.RAST.CDS.1474 | -
CDP phosphohydrolase | H2O + CDP => 2 H+ + Phosphate + CMP | cytosol | 3.6.1.5, 3.6.1.6 | Pseudomonas_E_iridis_S35_bc30__testmultiplegenomes.RAST.CDS.5197 | -
2 Deoxycytidine diphosphate oxidized thioredoxin 2 oxidoreductase | CDP + Reduced thioredoxin => H2O + DCDP + Oxidized thioredoxin | cytosol | 1.17.4.1 | Pseudomonas_E_iridis_S35_bc30__testmultiplegenomes.RAST.CDS.1218 or Pseudomonas_E_iridis_S35_bc30__testmultiplegenomes.RAST.CDS.1287 | -
ATP dCMP phosphotransferase | ATP + H+ + DCMP <=> ADP + DCDP | cytosol | 2.7.4.14, 2.7.4.25 | Pseudomonas_E_iridis_S35_bc30__testmultiplegenomes.RAST.CDS.1474 | -
ATP dCDP phosphotransferase | ATP + DCDP <=> ADP + DCTP | cytosol | 2.7.4.6 | Pseudomonas_E_iridis_S35_bc30__testmultiplegenomes.RAST.CDS.893 | -
dCTP aminohydrolase | H2O + H+ + DCTP => Ammonium + DUTP | cytosol | 3.5.4.13 | Pseudomonas_E_iridis_S35_bc30__testmultiplegenomes.RAST.CDS.4280 | -
dUTP nucleotidohydrolase | H2O + DUTP => 2 H+ + Diphosphate + DUMP | cytosol | 3.6.1.19, 3.6.1.23 | Pseudomonas_E_iridis_S35_bc30__testmultiplegenomes.RAST.CDS.5732 | -
ATP dUMP phosphotransferase | ATP + H+ + DUMP <=> ADP + DUDP | cytosol | 2.7.4.4, 2.7.4.9 | Pseudomonas_E_iridis_S35_bc30__testmultiplegenomes.RAST.CDS.1389 | -
ATP dUDP phosphotransferase | ATP + DUDP <=> ADP + DUTP | cytosol | 2.7.4.6 | Pseudomonas_E_iridis_S35_bc30__testmultiplegenomes.RAST.CDS.893 | -
5 10 Methylenetetrahydrofolate dUMP C methyltransferase | 5,10-Methylenetetrahydrofolate + DUMP => 7,8-Dihydrofolate + DTMP | cytosol | 2.1.1.45 | Pseudomonas_E_iridis_S35_bc30__testmultiplegenomes.RAST.CDS.99 | -
Thymidylate 5 phosphohydrolase | H2O + DTMP => Phosphate + Thymidine | cytosol | 3.1.3.35, 3.1.3.5 | (Pseudomonas_E_iridis_S35_bc30__testmultiplegenomes.RAST.CDS.19 or Pseudomonas_E_iridis_S35_bc30__testmultiplegenomes.RAST.CDS.4357 or Pseudomonas_E_iridis_S35_bc30__testmultiplegenomes.RAST.CDS.2217) or Pseudomonas_E_iridis_S35_bc30__testmultiplegenomes.RAST.CDS.1534 or Pseudomonas_E_iridis_S35_bc30__testmultiplegenomes.RAST.CDS.4357 | -
thymidine phosphate deoxy alpha D ribosyltransferase | Phosphate + Thymidine <=> Thymine + 2-Deoxy-D-ribose 1-phosphate | cytosol | 2.4.2.2, 2.4.2.4 | Pseudomonas_E_iridis_S35_bc30__testmultiplegenomes.RAST.CDS.4717 | -
ATP dTMP phosphotransferase | ATP + H+ + DTMP <=> ADP + DTDP | cytosol | 2.7.4.12, 2.7.4.13, 2.7.4.9 | Pseudomonas_E_iridis_S35_bc30__testmultiplegenomes.RAST.CDS.1389 | -
ATP dTDP phosphotransferase | ATP + DTDP <=> ADP + DTTP | cytosol | 2.7.4.6 | Pseudomonas_E_iridis_S35_bc30__testmultiplegenomes.RAST.CDS.893 | -
2 Deoxyuridine 5 monophosphate phosphohydrolase | H2O + DUMP => Phosphate + Deoxyuridine | cytosol | 3.1.3.5 | Pseudomonas_E_iridis_S35_bc30__testmultiplegenomes.RAST.CDS.4357 or Pseudomonas_E_iridis_S35_bc30__testmultiplegenomes.RAST.CDS.4357 or Pseudomonas_E_iridis_S35_bc30__testmultiplegenomes.RAST.CDS.1534 or (Pseudomonas_E_iridis_S35_bc30__testmultiplegenomes.RAST.CDS.2217 or Pseudomonas_E_iridis_S35_bc30__testmultiplegenomes.RAST.CDS.4357 or Pseudomonas_E_iridis_S35_bc30__testmultiplegenomes.RAST.CDS.19) | -
NADPH oxidized thioredoxin oxidoreductase | H+ + NADPH + Oxidized thioredoxin <=> NADP+ + Reduced thioredoxin | cytosol | 1.6.4.5, 1.8.1.9 | Pseudomonas_E_iridis_S35_bc30__testmultiplegenomes.RAST.CDS.4099 or Pseudomonas_E_iridis_S35_bc30__testmultiplegenomes.RAST.CDS.4615 | -
2 Deoxyuridine 5 diphosphate oxidized thioredoxin 2 oxidoreductase | UDP + Reduced thioredoxin => H2O + DUDP + Oxidized thioredoxin | cytosol | 1.17.4.1 | Pseudomonas_E_iridis_S35_bc30__testmultiplegenomes.RAST.CDS.1218 or Pseudomonas_E_iridis_S35_bc30__testmultiplegenomes.RAST.CDS.1287 | -
hydrogen carbonate L glutamine amido ligase ADP forming carbamate phosphorylating | 2 ATP + H2O + L-Glutamine + Bicarbonate => 2 H+ + 2 ADP + Phosphate + L-Glutamate + Carbamoyl phosphate | cytosol | 6.3.5.5 | Pseudomonas_E_iridis_S35_bc30__testmultiplegenomes.RAST.CDS.4738 and Pseudomonas_E_iridis_S35_bc30__testmultiplegenomes.RAST.CDS.4737 | -
carbamoyl phosphate L aspartate carbamoyltransferase | Carbamoyl phosphate + L-Aspartate => H+ + Phosphate + N-Carbamoyl-L-aspartate | cytosol | 2.1.3.2 | Pseudomonas_E_iridis_S35_bc30__testmultiplegenomes.RAST.CDS.162 | -
S dihydroorotate amidohydrolase | H2O + dhor_S <=> H+ + N-Carbamoyl-L-aspartate | cytosol | 3.5.2.3 | Pseudomonas_E_iridis_S35_bc30__testmultiplegenomes.RAST.CDS.989 or Pseudomonas_E_iridis_S35_bc30__testmultiplegenomes.RAST.CDS.161 or Pseudomonas_E_iridis_S35_bc30__testmultiplegenomes.RAST.CDS.5614 | -
P1 P4 bis5 uridyl tetraphosphate uridylohydrolase | H2O + up4g => H+ + UMP + UTP | cytosol | 3.6.1.17 | Pseudomonas_E_iridis_S35_bc30__testmultiplegenomes.RAST.CDS.375 | -
5 Methylcytosine aminohydrolase | H2O + H+ + 5mtc => Ammonium + Thymine | cytosol | 3.5.4.1 | Pseudomonas_E_iridis_S35_bc30__testmultiplegenomes.RAST.CDS.1793 | -
2 Deoxycytidine 5 monophosphate phosphohydrolase | H2O + DCMP => Phosphate + Deoxycytidine | cytosol | 3.1.3.-, 3.1.3.5 | Pseudomonas_E_iridis_S35_bc30__testmultiplegenomes.RAST.CDS.4357 or Pseudomonas_E_iridis_S35_bc30__testmultiplegenomes.RAST.CDS.1534 or (Pseudomonas_E_iridis_S35_bc30__testmultiplegenomes.RAST.CDS.2217 or Pseudomonas_E_iridis_S35_bc30__testmultiplegenomes.RAST.CDS.4357 or Pseudomonas_E_iridis_S35_bc30__testmultiplegenomes.RAST.CDS.19) | -
Orotidine 5 phosphate diphosphate phospho alpha D ribosyl transferase | 5-Phospho-alpha-D-ribose 1-diphosphate + Orotate => H+ + Diphosphate + Orotidine 5'-phosphate | cytosol | 2.4.2.10 | Pseudomonas_E_iridis_S35_bc30__testmultiplegenomes.RAST.CDS.5729 | -
orotidine 5 phosphate carboxy lyase UMP forming | H+ + Orotidine 5'-phosphate => CO2 + UMP | cytosol | 4.1.1.23 | Pseudomonas_E_iridis_S35_bc30__testmultiplegenomes.RAST.CDS.1341 | -
5 6 Dihydrouracil amidohydrolase | H2O + 5,6-dihydrouracil => H+ + N-Carbamoyl-beta-alanine | cytosol | 3.5.2.2 | Pseudomonas_E_iridis_S35_bc30__testmultiplegenomes.RAST.CDS.3161 | -
N Carbamoyl beta alanine amidohydrolase | H2O + 2 H+ + N-Carbamoyl-beta-alanine => CO2 + Ammonium + Beta-Alanine | cytosol | 3.5.1.6 | Pseudomonas_E_iridis_S35_bc30__testmultiplegenomes.RAST.CDS.3159 | -
5 6 Dihydrothymine amidohydrolase | H2O + 5,6-Dihydrothymine => H+ + 3-Ureidoisobutyrate | cytosol | 3.5.2.2 | Pseudomonas_E_iridis_S35_bc30__testmultiplegenomes.RAST.CDS.3161 | -
3 Ureidoisobutyrate amidohydrolase | H2O + 2 H+ + 3-Ureidoisobutyrate => CO2 + Ammonium + L-3-Amino-isobutanoate | cytosol | 3.5.1.6 | Pseudomonas_E_iridis_S35_bc30__testmultiplegenomes.RAST.CDS.3159 | -

Genes: Pseudomonas_E_iridis_S35_bc30__testmultiplegenomes.RAST.CDS.893, Pseudomonas_E_iridis_S35_bc30__testmultiplegenomes.RAST.CDS.5197, Pseudomonas_E_iridis_S35_bc30__testmultiplegenomes.RAST.CDS.4385, Pseudomonas_E_iridis_S35_bc30__testmultiplegenomes.RAST.CDS.2169, Pseudomonas_E_iridis_S35_bc30__testmultiplegenomes.RAST.CDS.4357, Pseudomonas_E_iridis_S35_bc30__testmultiplegenomes.RAST.CDS.19, Pseudomonas_E_iridis_S35_bc30__testmultiplegenomes.RAST.CDS.2217, Pseudomonas_E_iridis_S35_bc30__testmultiplegenomes.RAST.CDS.1534, Pseudomonas_E_iridis_S35_bc30__testmultiplegenomes.RAST.CDS.1474, Pseudomonas_E_iridis_S35_bc30__testmultiplegenomes.RAST.CDS.1317, Pseudomonas_E_iridis_S35_bc30__testmultiplegenomes.RAST.CDS.4280, Pseudomonas_E_iridis_S35_bc30__testmultiplegenomes.RAST.CDS.4367, Pseudomonas_E_iridis_S35_bc30__testmultiplegenomes.RAST.CDS.4738, Pseudomonas_E_iridis_S35_bc30__testmultiplegenomes.RAST.CDS.4737, Pseudomonas_E_iridis_S35_bc30__testmultiplegenomes.RAST.CDS.3159, Pseudomonas_E_iridis_S35_bc30__testmultiplegenomes.RAST.CDS.1341, Pseudomonas_E_iridis_S35_bc30__testmultiplegenomes.RAST.CDS.757, Pseudomonas_E_iridis_S35_bc30__testmultiplegenomes.RAST.CDS.164, Pseudomonas_E_iridis_S35_bc30__testmultiplegenomes.RAST.CDS.375, Pseudomonas_E_iridis_S35_bc30__testmultiplegenomes.RAST.CDS.1793, Pseudomonas_E_iridis_S35_bc30__testmultiplegenomes.RAST.CDS.3163, Pseudomonas_E_iridis_S35_bc30__testmultiplegenomes.RAST.CDS.3162, Pseudomonas_E_iridis_S35_bc30__testmultiplegenomes.RAST.CDS.162, Pseudomonas_E_iridis_S35_bc30__testmultiplegenomes.RAST.CDS.4717, Pseudomonas_E_iridis_S35_bc30__testmultiplegenomes.RAST.CDS.5729, Pseudomonas_E_iridis_S35_bc30__testmultiplegenomes.RAST.CDS.989, Pseudomonas_E_iridis_S35_bc30__testmultiplegenomes.RAST.CDS.161, Pseudomonas_E_iridis_S35_bc30__testmultiplegenomes.RAST.CDS.5614, Pseudomonas_E_iridis_S35_bc30__testmultiplegenomes.RAST.CDS.1389, Pseudomonas_E_iridis_S35_bc30__testmultiplegenomes.RAST.CDS.5732, Pseudomonas_E_iridis_S35_bc30__testmultiplegenomes.RAST.CDS.99, Pseudomonas_E_iridis_S35_bc30__testmultiplegenomes.RAST.CDS.3161, Pseudomonas_E_iridis_S35_bc30__testmultiplegenomes.RAST.CDS.4099, Pseudomonas_E_iridis_S35_bc30__testmultiplegenomes.RAST.CDS.4615, Pseudomonas_E_iridis_S35_bc30__testmultiplegenomes.RAST.CDS.1218, Pseudomonas_E_iridis_S35_bc30__testmultiplegenomes.RAST.CDS.1287